# Starch and sucrose metabolism - Marinobacter sp. NP-4(2019)
KEGG pathway manp00500
Organism: Marinobacter sp. NP-4(2019) (Prokaryotes > Bacteria > other Gammaproteobacteria > Marinobacter)
Derived from the reference map by orthology, which does not show that the pathway is active here.
Class: Metabolism > Carbohydrate metabolism

Glycogen degradation, glycogen => glucose-6P (module M00855, complete in this genome):
1. Starch => D-Glucose 1-phosphate. Starch + Orthophosphate <=> Amylose + D-Glucose 1-phosphate (R02111, EC 2.4.1.1). Catalysed by glycogen phosphorylase: glgP (EHN06_07065); 4-alpha-glucanotransferase: malQ (EHN06_07025); pullulanase: pulA (EHN06_12515).
2. D-Glucose 1-phosphate <=> D-Glucose 6-phosphate (R08639, EC 5.4.2.2). Catalysed by phosphomannomutase / phosphoglucomutase: EHN06_18265.

Glycogen biosynthesis, glucose-1P => glycogen/starch (module M00854, partly present):
1. D-Glucose 1-phosphate => UDP-glucose. UTP + D-Glucose 1-phosphate <=> Diphosphate + UDP-glucose (R00289, EC 2.7.7.9). Catalysed by UTP--glucose-1-phosphate uridylyltransferase: galU (EHN06_11635).
2. UDP-glucose => Amylose. Reaction R00292. No gene is listed for this step.
3. From the substrate of step 1: D-Glucose 1-phosphate => ADP-glucose. ATP + D-Glucose 1-phosphate <=> Diphosphate + ADP-glucose (R00948, EC 2.7.7.27). Catalysed by glucose-1-phosphate adenylyltransferase: glgC (EHN06_07035).
4. ADP-glucose => Amylose. Reaction R02421. No gene is listed for this step.
5. Amylose <=> Starch (R02110, EC 2.4.1.18). Catalysed by 1,4-alpha-glucan branching enzyme: glgB (EHN06_07040).

Further reactions:
  D-Glucose => D-Glucose 6-phosphate. ATP + D-Glucose <=> ADP + D-Glucose 6-phosphate (R00299, EC 2.7.1.2). Catalysed by glucokinase: EHN06_12280.
  D-Glucose 6-phosphate <=> D-Fructose 6-phosphate (R00771, EC 5.3.1.9). Catalysed by glucose-6-phosphate isomerase: EHN06_03660.
  Starch <=> Dextrin + Maltose (R02112, EC 3.2.1.1). Catalysed by alpha-amylase: EHN06_00125, EHN06_12255.
  Maltose => D-Glucose. Maltose + H2O <=> 2 D-Glucose (R00028, EC 3.2.1.20). Catalysed by alpha-glucosidase: EHN06_12230, EHN06_18555.
  Maltose => D-Glucose + Amylose. Amylose + n D-Glucose <=> n Maltose (R05196, EC 2.4.1.25). Catalysed by 4-alpha-glucanotransferase: malQ.
  Maltodextrin => Maltose. Maltodextrin + H2O <=> Maltose (R11262, EC 3.2.1.1). Catalysed by alpha-amylase: EHN06_00125, EHN06_12255.
  Sucrose => D-Glucose + D-Fructose. Sucrose + H2O <=> D-Fructose + D-Glucose (R00801, EC 3.2.1.20). Catalysed by alpha-glucosidase: EHN06_12230, EHN06_18555.
  D-Fructose => D-Fructose 6-phosphate. ATP + D-Fructose <=> ADP + D-Fructose 6-phosphate (R00760, EC 2.7.1.4). Catalysed by fructokinase: EHN06_18540.
  Sucrose <=> D-Fructose + D-Glucose 1-phosphate. Sucrose + Orthophosphate <=> D-Fructose + D-Glucose 1-phosphate (R00803, EC 2.4.1.7). Catalysed by sucrose phosphorylase: EHN06_07330.

Modules complete in this genome:
  Glycogen degradation, glycogen => glucose-6P (M00855)
